One subsystem of tarmodssss (hongzhonglu/AlphaGEM), a genome-scale metabolic model of Saccharomyces cerevisiae S288C: 9 reactions and 5 genes.

1. catalase, EC 1.11.1.6
   2 hydrogen peroxide → 2 H2O + oxygen  (compartment p)
   Genes: P55306
   Evidence: PMID 9931255
   KEGG R00009; MetaNetX MNXR96455

2. formate dehydrogenase, EC 1.2.1.2
   formate + NAD → CO2 + NADH  (cytosol)
   Genes: Q9P7Q1
   KEGG R00519; MetaNetX MNXR99475

3. isocitrate lyase, EC 4.1.3.1, 4.1.3.30
   isocitrate → glyoxylate + succinate  (cytosol)
   Genes: Q9P6J1
   KEGG R00479; MetaNetX MNXR100789

4. Glycolate:NAD+ oxidoreductase, EC 1.1.1.26
   NAD + glycolate ⇌ glyoxylate + H+ + NADH  (cytosol)
   Genes: O14075
   KEGG R00717; MetaNetX MNXR100331
   Note: added after new annotation (PR #142)

5. 3-oxalomalate glyoxylate-lyase (oxaloacetate-forming), EC 4.1.3.13
   3-oxalomalate(3-) ⇌ glyoxylate + oxaloacetate  (cytosol)
   KEGG R00477; MetaNetX MNXR106549
   Note: added after the Biolog update (PR #149); rhea:22032;3-oxalomalate(3-)_C Source

6. seed:rxn00681
   CoA + H+ + 2-hydroxyglutarate ⇌ glyoxylate + H2O + propionyl-CoA  (cytosol)
   MetaNetX MNXR134240
   Note: metabolites observed in metabolomics data (PR #156) | model.S(400,3932) curated (PR #222) | model.S(601,3932) curated (PR #222) | model.S(610,3932) curated (PR #222)

7. malate/beta-methylmalate synthase, EC 2.3.3.-
   glyoxylate + H2O + propionyl-CoA → CoA + H+ + (2R,3S)-3-methylmalate  (cytosol)
   MetaNetX MNXR121603
   Note: metabolites observed in metabolomics data (PR #156)

8. oxalate:CoA ligase (AMP-forming), EC 6.-.-.-
   ATP + CoA + Oxalate ⇌ AMP + diphosphate + Oxalyl-CoA  (compartment p)
   Genes: O74976
   KEGG R01558; MetaNetX MNXR102232
   Note: added after new annotation (PR #142)

9. 2-phosphoglycolate phosphohydrolase, EC 3.1.3.18
   H2O + 2-phosphoglycolate → phosphate + glycolate  (cytosol)
   KEGG R01334; MetaNetX MNXR102543
   Note: added after the Biolog update (PR #149); rhea:14369;2-phosphoglycolate_P Source

Subsystem: Glyoxylate and dicarboxylate metabolism